One carbon pool by folate in an organism or community that the file does not name
Subsystem of S63_minglc_871_04-11-2021 (andreas-wagner-uzh/community-assembly-2022), a genome-scale metabolic model of an organism or community that the file does not name. It holds 5 reactions.
The model file names no subsystems; reactions are grouped by the subsystem or pathway that their identifiers have in BiGG, VMH, KEGG or MetaCyc, so a group may be only a fragment of its pathway.

- NAD + dhf <=> NADH + H+ + Folate in the cytosol. Dihydrofolate:NAD+ oxidoreductase, no gene assigned.
- 2 NADPH + 2 H+ + Folate => 2 NADP + Tetrahydrofolate in the cytosol. dihydrofolate reductase, no gene assigned.
- H+ + 5-Formiminotetrahydrofolate <=> NH3 + methf in the cytosol. 5-Formiminotetrahydrofolate ammonia-lyase (cyclizing), no gene assigned.
- NADPH + H+ + 5-10-Methylenetetrahydrofolate => NADP + 5mthf in the cytosol. 5-methyltetrahydrofolate:NADP+ oxidoreductase, no gene assigned.
- NADH + H+ + dhf => NAD + Tetrahydrofolate in the cytosol. 5,6,7,8-Tetrahydrofolate:NAD+ oxidoreductase, no gene assigned.